Alanine, aspartate and glutamate metabolism in Eshraghiella crossota CAG:259
Subsystem of 1263062.0 (lanl/friendlyNets), a genome-scale metabolic model of Eshraghiella crossota CAG:259. It holds 12 reactions and 17 genes.
The model file names no subsystems; reactions are grouped by the subsystem or pathway that their identifiers have in BiGG, VMH, KEGG or MetaCyc, so a group may be only a fragment of its pathway.

1. Carbon-dioxide:ammonia ligase (ADP-forming,carbamate-phosphorylating) (rxn00113_c0), EC 6.3.4.16, 6.3.4.16-
   H2O + 2 ATP + CO2 + NH3 -> Carbamoylphosphate + 2 ADP + Phosphate + 3 H+  (cytosol)
   Genes: CCY75401.1

2. (S)-1-pyrroline-5-carboxylate:NAD+ oxidoreductase (rxn00503_c0), EC 1.5.1.12
   2 H2O + NAD + 1-Pyrroline-5-carboxylate -> NADH + L-Glutamate + H+  (cytosol)

3. L-glutamine:D-fructose-6-phosphate isomerase (deaminating) (rxn00555_c0), EC 2.6.1.16
   L-Glutamine + D-fructose-6-phosphate <-> L-Glutamate + D-Glucosamine phosphate  (cytosol)
   Genes: CCY77687.1

4. L-Glutamate:ammonia ligase (ADP-forming) (rxn00187_c0), EC 6.3.1.2
   ATP + NH3 + L-Glutamate -> ADP + Phosphate + L-Glutamine + H+  (cytosol)
   Genes: CCY77545.1 or CCY77312.1 or CCY78332.1

5. L-Glutamine amidohydrolase (rxn00189_c0), EC 3.5.1.2, 3.5.1.38, 6.3.5.4
   H2O + L-Glutamine -> NH3 + L-Glutamate  (cytosol)
   Genes: CCY76589.1 or CCY76588.1

6. L-Glutamate:NADP+ oxidoreductase (deaminating) (rxn00184_c0), EC 1.4.1.3, 1.4.1.4
   H2O + NADP + L-Glutamate <-> NADPH + NH3 + 2-Oxoglutarate + H+  (cytosol)
   Genes: CCY76028.1 or CCY78080.1 or CCY76027.1

7. L-Aspartate:2-oxoglutarate aminotransferase (rxn00260_c0), EC 2.6.1.1
   2-Oxoglutarate + L-Aspartate <-> L-Glutamate + Oxaloacetate  (cytosol)
   Genes: CCY77074.1 or CCY76631.1 or CCY78163.1 or CCY76834.1 or CCY76631.1

8. L-Glutamate:NADP+ oxidoreductase (transaminating) (rxn00085_c0), EC 1.4.1.13
   NADP + 2 L-Glutamate <-> NADPH + 2-Oxoglutarate + L-Glutamine + H+  (cytosol)
   Genes: CCY76027.1 and CCY76028.1

9. 2-(Nomega-L-arginino)succinate arginine-lyase (fumarate-forming) (rxn00802_c0), EC 4.3.2.1
   L-Argininosuccinate <-> L-Arginine + Fumarate  (cytosol)
   Genes: CCY77970.1

10. L-Citrulline:L-aspartate ligase (AMP-forming) (rxn01434_c0), EC 6.3.4.5
   Citrulline + ATP + L-Aspartate -> PPi + AMP + 2 H+ + L-Argininosuccinate  (cytosol)
   Genes: CCY77978.1

11. L-Asparagine amidohydrolase (rxn00342_c0), EC 3.5.1.1, 3.5.1.38
   L-Asparagine + H2O -> NH3 + L-Aspartate  (cytosol)
   Genes: CCY75736.1

12. L-Aspartate:ammonia ligase (AMP-forming) (rxn00340_c0), EC 6.3.1.1, 6.3.5.4
   ATP + NH3 + L-Aspartate -> PPi + AMP + 2 H+ + L-Asparagine  (cytosol)